# Cardiolipin Biosynthesis CL(22:6(4Z,7Z,10Z,13Z,16Z,19Z)/20:4(5Z,8Z,11Z,14Z)/20:4(5Z,8Z,11Z,14Z)/20:5(5Z,8Z,11Z,14Z,17Z)) (SMP0251332)

Organism: Homo sapiens
Category: Metabolite Pathway / Metabolic

## Summary
Cardiolipin (CL) is an important component of the inner mitochondrial membrane where it constitutes about 20% of the total lipid composition. It is essential for the optimal function of numerous enzymes that are involved in mitochondrial energy metabolism (Wikipedia). Cardiolipin biosynthesis occurs mainly in the mitochondria, but there also exists an alternative synthesis route for CDP-diacylglycerol that takes place in the endoplasmic reticulum. This second route may supplement this pathway. All membrane-localized enzymes are coloured dark green in the image. First, dihydroxyacetone phosphate (or glycerone phosphate) from glycolysis is used by the cytosolic enzyme glycerol-3-phosphate dehydrogenase [NAD(+)] to synthesize sn-glycerol 3-phosphate. Second, the mitochondrial outer membrane enzyme glycerol-3-phosphate acyltransferase esterifies an acyl-group to the sn-1 position of sn-glycerol 3-phosphate to form 1-acyl-sn-glycerol 3-phosphate (lysophosphatidic acid or LPA). Third, the enzyme 1-acyl-sn-glycerol-3-phosphate acyltransferase converts LPA into phosphatidic acid (PA or 1,2-diacyl-sn-glycerol 3-phosphate) by esterifying an acyl-group to the sn-2 position of the glycerol backbone. PA is then transferred to the inner mitochondrial membrane to continue cardiolipin synthesis. Fourth, magnesium-dependent phosphatidate cytidylyltransferase catalyzes the conversion of PA into CDP-diacylglycerol. Fifth, CDP-diacylglycerol--glycerol-3-phosphate 3-phosphatidyltransferase synthesizes phosphatidylglycerophosphate (PGP). Sixth, phosphatidylglycerophosphatase and protein-tyrosine phosphatase dephosphorylates PGP to form phosphatidylglycerol (PG). Last, cardiolipin synthase catalyzes the synthesis of cardiolipin by transferring a phosphatidyl group from a second CDP-diacylglycerol to PG. It requires a divalent metal cation cofactor.

## Reactions among these elements
1. Dihydroxyacetone phosphate + NADH => Glycerol 3-phosphate + NAD; catalysed by Glycerol-3-phosphate dehydrogenase [NAD(+)], cytoplasmic (GPD1)
2. Docosahexaenoyl-CoA + Glycerol 3-phosphate => Coenzyme A + LysoPA(22:6(4Z,7Z,10Z,13Z,16Z,19Z)/0:0); catalysed by Glycerol-3-phosphate acyltransferase (GPAM)
3. LysoPA(22:6(4Z,7Z,10Z,13Z,16Z,19Z)/0:0) + Arachidonyl-CoA => PA(22:6(4Z,7Z,10Z,13Z,16Z,19Z)/20:4(5Z,8Z,11Z,14Z)) + Coenzyme A; catalysed by 1-Acyl-sn-glycerol-3-phosphate acyltransferase epsilon (AGPAT5)
4. Cytidine triphosphate + PA(22:6(4Z,7Z,10Z,13Z,16Z,19Z)/20:4(5Z,8Z,11Z,14Z)) => Pyrophosphate + CDP-DG(22:6(4Z,7Z,10Z,13Z,16Z,19Z)/20:4(5Z,8Z,11Z,14Z)); catalysed by Phosphatidate cytidylyltransferase 2 (CDS2)
5. CDP-DG(22:6(4Z,7Z,10Z,13Z,16Z,19Z)/20:4(5Z,8Z,11Z,14Z)) + Glycerol 3-phosphate => PGP(22:6(4Z,7Z,10Z,13Z,16Z,19Z)/20:4(5Z,8Z,11Z,14Z)) + Cytidine monophosphate; catalysed by CDP-diacylglycerol--glycerol-3-phosphate 3-phosphatidyltransferase, mitochondrial (PGS1)

## Proteins
Glycerol-3-phosphate dehydrogenase [NAD(+)], cytoplasmic (GPD1, P21695); 1-Acyl-sn-glycerol-3-phosphate acyltransferase epsilon (AGPAT5, Q9NUQ2); Phosphatidate cytidylyltransferase 2 (CDS2, O95674); CDP-diacylglycerol--glycerol-3-phosphate 3-phosphatidyltransferase, mitochondrial (PGS1, Q32NB8); Phosphatidylglycerophosphatase and protein-tyrosine phosphatase 1 (PTPMT1, Q8WUK0); Cardiolipin synthase (CRLS1, Q9UJA2); Glycerol-3-phosphate acyltransferase

## Genes in the diagram
GPAM

## Metabolites
Arachidonyl-CoA; CDP-DG(20:4(5Z,8Z,11Z,14Z)/20:5(5Z,8Z,11Z,14Z,17Z)); CDP-DG(22:6(4Z,7Z,10Z,13Z,16Z,19Z)/20:4(5Z,8Z,11Z,14Z)); Coenzyme A; Cytidine monophosphate; Cytidine triphosphate; Dihydroxyacetone phosphate; Docosahexaenoyl-CoA; Glycerol 3-phosphate; Hydrogen Ion; LysoPA(22:6(4Z,7Z,10Z,13Z,16Z,19Z)/0:0); NAD; NADH; PA(22:6(4Z,7Z,10Z,13Z,16Z,19Z)/20:4(5Z,8Z,11Z,14Z)); PG(16:0/16:0); PGP(22:6(4Z,7Z,10Z,13Z,16Z,19Z)/20:4(5Z,8Z,11Z,14Z)); Phosphate; Pyrophosphate; Water

## References
PMID 16678169, PMID 21173190, PMID 22409430, PMID 18238778, PMID 16460752, PMID 24549054, PMID 7772607, PMID 14702039, PMID 17974005